# Cardiolipin Biosynthesis CL(18:4(6Z,9Z,12Z,15Z)/16:1(9Z)/22:5(4Z,7Z,10Z,13Z,16Z)/16:1(9Z)) (SMP0297488)

Organism: Mus musculus
Category: Metabolite Pathway / Metabolic

## Reactions among these elements
1. Dihydroxyacetone phosphate + NADH => Glycerol 3-phosphate + NAD; enzyme: Glycerol-3-phosphate dehydrogenase [NAD(+)], cytoplasmic (Gpd1)
2. Stearidonoyl-CoA + Glycerol 3-phosphate => Coenzyme A + LysoPA(18:4(6Z,9Z,12Z,15Z)/0:0); enzyme: Glycerol-3-phosphate acyltransferase (Gpam)

## Proteins
Glycerol-3-phosphate dehydrogenase [NAD(+)], cytoplasmic (Gpd1, P13707); Glycerol-3-phosphate dehydrogenase [NAD(+)], cytoplasmic (Gpd1, Q5DTS5); 1-Acyl-sn-glycerol-3-phosphate acyltransferase epsilon (Agpat5, Q9D1E8); 1-acyl-sn-glycerol-3-phosphate acyltransferase epsilon (Agpat5, Q8CGN6); Phosphatidate cytidylyltransferase 2 (Cds2, Q99L43); Phosphatidate cytidylyltransferase 2 (Cds2, Q6NSU1); CDP-diacylglycerol--glycerol-3-phosphate 3-phosphatidyltransferase, mitochondrial (Pgs1, Q8BHF7); CDP-diacylglycerol--glycerol-3-phosphate 3-phosphatidyltransferase, mitochondrial (Pgs1, Q8R4R7); Phosphatidylglycerophosphatase and protein-tyrosine phosphatase 1 (Ptpmt1, Q66GT5); Phosphatidylglycerophosphatase and protein-tyrosine phosphatase 1 (Ptpmt1, Q9D622); Glycerol-3-phosphate acyltransferase; Cardiolipin synthase

## Genes in the diagram
Gpam, Crls1

## Metabolites
CDP-DG(22:5(4Z,7Z,10Z,13Z,16Z)/16:1(9Z)); Coenzyme A; Cytidine monophosphate; Cytidine triphosphate; Dihydroxyacetone phosphate; Glycerol 3-phosphate; Hydrogen Ion; LysoPA(18:4(6Z,9Z,12Z,15Z)/0:0); NAD; NADH; PA(18:4(6Z,9Z,12Z,15Z)/16:1(9Z)); Palmitoleyl-CoA; PG(16:0/16:0); Phosphate; Pyrophosphate; Stearidonoyl-CoA; Water

## Summary
Cardiolipin (CL) is an important component of the inner mitochondrial membrane where it constitutes about 20% of the total lipid composition. It is essential for the optimal function of numerous enzymes that are involved in mitochondrial energy metabolism (Wikipedia). Cardiolipin biosynthesis occurs mainly in the mitochondria, but there also exists an alternative synthesis route for CDP-diacylglycerol that takes place in the endoplasmic reticulum. This second route may supplement this pathway. All membrane-localized enzymes are coloured dark green in the image. First, dihydroxyacetone phosphate (or glycerone phosphate) from glycolysis is used by the cytosolic enzyme glycerol-3-phosphate dehydrogenase [NAD(+)] to synthesize sn-glycerol 3-phosphate. Second, the mitochondrial outer membrane enzyme glycerol-3-phosphate acyltransferase esterifies an acyl-group to the sn-1 position of sn-glycerol 3-phosphate to form 1-acyl-sn-glycerol 3-phosphate (lysophosphatidic acid or LPA). Third, the enzyme 1-acyl-sn-glycerol-3-phosphate acyltransferase converts LPA into phosphatidic acid (PA or 1,2-diacyl-sn-glycerol 3-phosphate) by esterifying an acyl-group to the sn-2 position of the glycerol backbone. PA is then transferred to the inner mitochondrial membrane to continue cardiolipin synthesis. Fourth, magnesium-dependent phosphatidate cytidylyltransferase catalyzes the conversion of PA into CDP-diacylglycerol. Fifth, CDP-diacylglycerol--glycerol-3-phosphate 3-phosphatidyltransferase synthesizes phosphatidylglycerophosphate (PGP). Sixth, phosphatidylglycerophosphatase and protein-tyrosine phosphatase dephosphorylates PGP to form phosphatidylglycerol (PG). Last, cardiolipin synthase catalyzes the synthesis of cardiolipin by transferring a phosphatidyl group from a second CDP-diacylglycerol to PG. It requires a divalent metal cation cofactor.

## References
PMID 3027100, PMID 3755721, PMID 3015943, PMID 1721057, PMID 16682971, PMID 16141072